De Novo Triacylglycerol Biosynthesis TG(i-20:0/19:0/19:0) (SMP0107435, PW108476)

Organism: Rattus norvegicus
Category: Metabolite Pathway / Metabolic

Summary:
A triglyceride (TG, triacylglycerol, TAG, or triacylglyceride) is an ester derived from glycerol and three fatty acids. Triglycerides are the main constituents of body fat in humans and other animals, as well as vegetable fat. They are also present in the blood to enable the bidirectional transference of adipose fat and blood glucose from the liver, and are a major component of human skin oils (Wikipedia). De novo biosynthesis of triglycerides is also known as the phosphatidic acid pathway, and it is mainly associated with the liver and adipose tissue. All membrane-localized enzymes are coloured dark green in the image. First, dihydroxyacetone phosphate (or glycerone phosphate) from glycolysis is used by the cytosolic enzyme glycerol-3-phosphate dehydrogenase [NAD(+)] to synthesize sn-glycerol 3-phosphate. Second, the mitochondrial outer membrane enzyme glycerol-3-phosphate acyltransferase esterifies an acyl-group to the sn-1 position of sn-glycerol 3-phosphate to form 1-acyl-sn-glycerol 3-phosphate (lysophosphatidic acid or LPA). The next three steps are localized to the endoplasmic reticulum membrane. The enzyme 1-acyl-sn-glycerol-3-phosphate acyltransferase converts LPA into phosphatidic acid (1,2-diacyl-sn-glycerol 3-phosphate) by esterifying an acyl-group to the sn-2 position of the glycerol backbone. Next, magnesium-dependent phosphatidate phosphatase catalyzes the conversion of phosphatidic acid into diacylglycerol. Last, the enzyme diacylglycerol O-acyltransferase synthesizes triacylglycerol from diacylglycerol and a fatty acyl-CoA.

Proteins:
Glycerol-3-phosphate dehydrogenase [NAD(+)] (Gpd1l, D3ZAP9); Glycerol-3-phosphate acyltransferase 2, mitochondrial (Gpat2, D3ZI76); 1-acylglycerol-3-phosphate O-acyltransferase 1; Lipin 2; Diacylglycerol O-acyltransferase 1 (Dgat1, Q9ERM3)

Metabolites:
Coenzyme A; DG(i-20:0/19:0/0:0); Dihydroxyacetone phosphate; Glycerol 3-phosphate; Hydrogen Ion; Isoeicosanoyl-CoA; LPA(i-20:0/0:0); NAD; NADH; Nonadecanoyl-CoA; PA(i-20:0/19:0); Phosphate; TG(i-20:0/19:0/19:0); Water

Steps:
1. NADH + Dihydroxyacetone phosphate + Hydrogen Ion => NAD + Glycerol 3-phosphate; catalysed by Glycerol-3-phosphate dehydrogenase [NAD(+)], cytoplasmic (Gpd1l)
2. Isoeicosanoyl-CoA + Glycerol 3-phosphate => Coenzyme A + LPA(i-20:0/0:0); catalysed by Glycerol-3-phosphate acyltransferase 2, mitochondrial (Gpat2)
3. Transport: LPA(i-20:0/0:0) [Mitochondrial Outer Membrane] => LPA(i-20:0/0:0) [Endoplasmic Reticulum Membrane]
4. LPA(i-20:0/0:0) + Nonadecanoyl-CoA => Coenzyme A + PA(i-20:0/19:0); catalysed by 1-acylglycerol-3-phosphate O-acyltransferase 1
5. PA(i-20:0/19:0) + Water => DG(i-20:0/19:0/0:0) + Phosphate; catalysed by Lipin 2
6. Nonadecanoyl-CoA + DG(i-20:0/19:0/0:0) => Coenzyme A + TG(i-20:0/19:0/19:0); catalysed by Diacylglycerol O-acyltransferase (Dgat1)

Linked pathways:
Glycolysis via Dihydroxyacetone phosphate

References:
PMID 15057822, PMID 22673903